Phosphatidylcholine Biosynthesis PC(20:3(8Z,11Z,14Z)/22:2(13Z,16Z)) (SMP0014701, PW015572)

Organism: Homo sapiens
Category: Metabolite Pathway / Metabolic

Description:
Phosphatidylcholines (PC) are a class of phospholipids that incorporate a phosphocholine headgroup into a diacylglycerol backbone. They are the most abundant phospholipid in eukaryotic cell membranes and has both structural and signalling roles. In eukaryotes, there exist two phosphatidylcholine biosynthesis pathways: the Kennedy pathway and the methylation pathway. The Kennedy pathway begins with the direct phosphorylation of free choline into phosphocholine followed by conversion into CDP-choline and subsequently phosphatidylcholine. It is the major synthesis route in animals. The methylation pathway involves the 3 successive methylations of phosphatidylethanolamine to form phosphatidylcholine. The first reaction of the Kennedy pathway involves the cytosol-localized enzyme choline/ethanolamine kinase catalyzing the conversion of choline into phosphocholine. Second, choline-phosphate cytidylyltransferase, localized to the endoplasmic reticulum membrane, catalyzes the conversion of phosphocholine to CDP-choline. Last, choline/ethanolaminephosphotransferase catalyzes phosphatidylcholine biosynthesis from CDP-choline. It requires either magnesium or manganese ions as cofactors. A parallel Kennedy pathway forms phosphatidylethanolamine from ethanolamine - the only difference being a different enzyme, ethanolamine-phosphate cytidylyltransferase, catalyzing the second step. Phosphatidylethanolamine is also synthesized from phosphatidylserine in the mitochondrial membrane by phosphatidylserine decarboxylase. Phosphatidylethanolamine funnels into the methylation pathway in which phosphatidylethanolamine N-methyltransferase (PEMT) then catalyzes three sequential N-methylation steps to convert phosphatidylethanolamine to phosphatidylcholine. PEMT uses S-adenosyl-L-methionine as a methyl donor.

Reactions:
1. Ethanolamine + Adenosine triphosphate => Adenosine diphosphate + Hydrogen Ion + O-Phosphoethanolamine; catalysed by Choline kinase alpha (CHKA); EC 2.7.1.82
2. Cytidine triphosphate + O-Phosphoethanolamine => CDP-Ethanolamine + Pyrophosphate; catalysed by Ethanolamine-phosphate cytidylyltransferase (PCYT2); EC 2.7.7.14
3. CDP-Ethanolamine + DG(20:3(8Z,11Z,14Z)/22:2(13Z,16Z)/0:0) => Cytidine monophosphate + PE(20:3(8Z,11Z,14Z)/22:2(13Z,16Z)); catalysed by Choline/ethanolaminephosphotransferase 1 (CEPT1)
4. PE(20:3(8Z,11Z,14Z)/22:2(13Z,16Z)) + S-Adenosylmethionine => S-Adenosylhomocysteine + PE-NMe(20:3(8Z,11Z,14Z)/22:2(13Z,16Z)); catalysed by Phosphatidylethanolamine N-methyltransferase (PEMT)
5. PE-NMe(20:3(8Z,11Z,14Z)/22:2(13Z,16Z)) + S-Adenosylmethionine => S-Adenosylhomocysteine + PE-NMe2(20:3(8Z,11Z,14Z)/22:2(13Z,16Z)); catalysed by Phosphatidylethanolamine N-methyltransferase (PEMT); EC 2.1.1.71
6. PE-NMe2(20:3(8Z,11Z,14Z)/22:2(13Z,16Z)) + S-Adenosylmethionine => S-Adenosylhomocysteine + PC(20:3(8Z,11Z,14Z)/22:2(13Z,16Z)); catalysed by Phosphatidylethanolamine N-methyltransferase (PEMT); EC 2.1.1.71
7. Choline + Adenosine triphosphate => Adenosine diphosphate + Phosphorylcholine; catalysed by Choline kinase alpha (CHKA)
8. Cytidine triphosphate + Phosphorylcholine => CDP-Choline + Pyrophosphate; catalysed by Choline-phosphate cytidylyltransferase A (PCYT1A); EC 2.7.7.15
9. CDP-Choline + DG(20:3(8Z,11Z,14Z)/22:2(13Z,16Z)/0:0) => Cytidine monophosphate + Hydrogen Ion + PC(20:3(8Z,11Z,14Z)/22:2(13Z,16Z)); catalysed by Choline/ethanolaminephosphotransferase 1 (CEPT1)
10. PS(20:3(8Z,11Z,14Z)/22:2(13Z,16Z)) => Carbon dioxide + PE(20:3(8Z,11Z,14Z)/22:2(13Z,16Z)); catalysed by Phosphatidylserine decarboxylase proenzyme (PISD)

Proteins:
Phosphatidylethanolamine N-methyltransferase (PEMT, Q9UBM1); Phosphatidylserine decarboxylase proenzyme (PISD, Q9UG56); Ethanolamine-phosphate cytidylyltransferase (PCYT2, Q99447); Choline/ethanolaminephosphotransferase 1 (CEPT1, Q9Y6K0); Choline kinase alpha (CHKA, P35790); Choline-phosphate cytidylyltransferase A (PCYT1A, P49585)

Metabolites:
Adenosine diphosphate; Adenosine triphosphate; CDP-Choline; CDP-Ethanolamine; Carbon dioxide; Choline; Cytidine monophosphate; Cytidine triphosphate; DG(20:3(8Z,11Z,14Z)/22:2(13Z,16Z)/0:0); Ethanolamine; Hydrogen Ion; O-Phosphoethanolamine; PC(20:3(8Z,11Z,14Z)/22:2(13Z,16Z)); PE(20:3(8Z,11Z,14Z)/22:2(13Z,16Z)); PE-NMe(20:3(8Z,11Z,14Z)/22:2(13Z,16Z)); PE-NMe2(20:3(8Z,11Z,14Z)/22:2(13Z,16Z)); PS(20:3(8Z,11Z,14Z)/22:2(13Z,16Z)); Phosphorylcholine; Pyrophosphate; S-Adenosylhomocysteine; S-Adenosylmethionine

References:
PMID 19915674, PMID 22791820, PMID 10893425, PMID 24387990, PMID 24387991, PMID 7918629, PMID 9083101, PMID 14702039